One subsystem of EMBL GEMs Anaerococcus tetradius ATCC 35098, a genome-scale metabolic model of Anaerococcus tetradius ATCC 35098: 3 reactions and 1 gene.
The model file names no subsystems; reactions are grouped by the subsystem or pathway that their identifiers have in BiGG, VMH, KEGG or MetaCyc, so a group may be only a fragment of its pathway.

reaction | equation | compartment | EC | gene rule | PMID
Galactose 1 phosphate uridylyltransferase | Alpha-D-Galactose 1-phosphate + H+ + UTP <-> Diphosphate + UDPgalactose | cytosol | 2.7.7.64 | - | -
Beta-glucuronidase (tryptophanyl) | H2O + Tryptophanyl-beta-D-glucuronide -> D-Glucuronate + H+ + L-Tryptophan | cytosol | - | WP_004836186.1 | -
Glucuronosyltransferase (tryptophanyl) | L-Tryptophan + UDP-D-glucuronate <-> UDP + Tryptophanyl-beta-D-glucuronide | cytosol | - | - | -

Subsystem: Galactose metabolism